Cell Envelope Biosynthesis in Gottschalkia acidurici 9a
Subsystem of EMBL GEMs Gottschalkia acidurici 9a, a genome-scale metabolic model of Gottschalkia acidurici 9a. It holds 87 reactions and 29 genes.
The model file names no subsystems; reactions are grouped by the subsystem or pathway that their identifiers have in BiGG, VMH, KEGG or MetaCyc, so a group may be only a fragment of its pathway.

reaction | equation | compartment | EC | gene rule | PMID
3-oxoacyl-[acyl-carrier-protein] reductase (n-C4:0) | Acetoacetyl-ACP + H+ + NADPH <=> (3R)-3-Hydroxyacyl-[acyl-carrier protein] + NADP+ | cytosol | 1.1.1.100 | WP_014967776.1 | -
3-hydroxyacyl-[acyl-carrier-protein] dehydratase (n-C4:0) | (3R)-3-Hydroxyacyl-[acyl-carrier protein] => But-2-enoyl-[acyl-carrier protein] + H2O | cytosol | 4.2.1.58 | WP_014966433.1 | -
Enoyl-[acyl-carrier-protein] reductase (NADH) (n-C4:0) | But-2-enoyl-[acyl-carrier protein] + H+ + NADH => Butyryl-ACP (n-C4:0ACP) + NAD+ | cytosol | 2.3.1.- | WP_014967778.1 | -
3-oxoacyl-[acyl-carrier-protein] synthase (n-C6:0) | Butyryl-ACP (n-C4:0ACP) + H+ + Malonyl-[acyl-carrier protein] => 3-Oxohexanoyl-[acyl-carrier protein] + Acyl carrier protein + CO2 | cytosol | 2.3.1.86 | WP_014967774.1 or WP_014967779.1 or WP_014968588.1 | -
3-oxoacyl-[acyl-carrier-protein] reductase (n-C6:0) | 3-Oxohexanoyl-[acyl-carrier protein] + H+ + NADPH <=> (R)-3-Hydroxyhexanoyl-[acyl-carrier protein] + NADP+ | cytosol | 2.3.1.86 | WP_014967776.1 | -
3-hydroxyacyl-[acyl-carrier-protein] dehydratase (n-C6:0) | (R)-3-Hydroxyhexanoyl-[acyl-carrier protein] => H2O + Trans-Hex-2-enoyl-[acyl-carrier protein] | cytosol | 4.2.1.59 | WP_014966433.1 | -
Enoyl-[acyl-carrier-protein] reductase (NADH) (n-C6:0) | H+ + NADH + Trans-Hex-2-enoyl-[acyl-carrier protein] => Hexanoyl-ACP (n-C6:0ACP) + NAD+ | cytosol | 2.3.1.- | WP_014967778.1 | -
3-oxoacyl-[acyl-carrier-protein] synthase (n-C8:0) | H+ + Hexanoyl-ACP (n-C6:0ACP) + Malonyl-[acyl-carrier protein] => 3-Oxooctanoyl-[acyl-carrier protein] + Acyl carrier protein + CO2 | cytosol | 2.3.1.86 | WP_014967774.1 or WP_014967779.1 or WP_014968588.1 | -
3-oxoacyl-[acyl-carrier-protein] reductase (n-C8:0) | 3-Oxooctanoyl-[acyl-carrier protein] + H+ + NADPH <=> (R)-3-Hydroxyoctanoyl-[acyl-carrier protein] + NADP+ | cytosol | 2.3.1.86 | WP_014967776.1 | -
3-hydroxyacyl-[acyl-carrier-protein] dehydratase (n-C8:0) | (R)-3-Hydroxyoctanoyl-[acyl-carrier protein] => H2O + Trans-Oct-2-enoyl-[acyl-carrier protein] | cytosol | 4.2.1.59 | WP_014966433.1 | -
Enoyl-[acyl-carrier-protein] reductase (NADH) (n-C8:0) | H+ + NADH + Trans-Oct-2-enoyl-[acyl-carrier protein] => NAD+ + Octanoyl-ACP (n-C8:0ACP) | cytosol | 2.3.1.- | WP_014967778.1 | -
3-oxoacyl-[acyl-carrier-protein] synthase (n-C10:0) | H+ + Malonyl-[acyl-carrier protein] + Octanoyl-ACP (n-C8:0ACP) => 3-Oxodecanoyl-[acyl-carrier protein] + Acyl carrier protein + CO2 | cytosol | 2.3.1.86 | WP_014967774.1 or WP_014967779.1 or WP_014968588.1 | -
3-oxoacyl-[acyl-carrier-protein] reductase (n-C10:0) | 3-Oxodecanoyl-[acyl-carrier protein] + H+ + NADPH <=> (R)-3-Hydroxydecanoyl-[acyl-carrier protein] + NADP+ | cytosol | 2.3.1.86 | WP_014967776.1 | -
3-hydroxyacyl-[acyl-carrier-protein] dehydratase (n-C10:0) | (R)-3-Hydroxydecanoyl-[acyl-carrier protein] => H2O + Trans-Dec-2-enoyl-[acyl-carrier protein] | cytosol | 4.2.1.59 | WP_014966433.1 | -
Enoyl-[acyl-carrier-protein] reductase (NADH) (n-C10:0) | H+ + NADH + Trans-Dec-2-enoyl-[acyl-carrier protein] => Decanoyl-ACP (n-C10:0ACP) + NAD+ | cytosol | 2.3.1.- | WP_014967778.1 | -
3-oxoacyl-[acyl-carrier-protein] synthase (n-C12:0) | Decanoyl-ACP (n-C10:0ACP) + H+ + Malonyl-[acyl-carrier protein] => 3-Oxododecanoyl-[acyl-carrier protein] + Acyl carrier protein + CO2 | cytosol | 2.3.1.86 | WP_014967774.1 or WP_014967779.1 or WP_014968588.1 | -
3-oxoacyl-[acyl-carrier-protein] reductase (n-C12:0) | 3-Oxododecanoyl-[acyl-carrier protein] + H+ + NADPH <=> (R)-3-Hydroxydodecanoyl-[acyl-carrier protein] + NADP+ | cytosol | 2.3.1.86 | WP_014967776.1 | -
3-hydroxyacyl-[acyl-carrier-protein] dehydratase (n-C12:0) | (R)-3-Hydroxydodecanoyl-[acyl-carrier protein] => H2O + Trans-Dodec-2-enoyl-[acyl-carrier protein] | cytosol | 4.2.1.59 | WP_014966433.1 | -
Enoyl-[acyl-carrier-protein] reductase (NADH) (n-C12:0) | H+ + NADH + Trans-Dodec-2-enoyl-[acyl-carrier protein] => Dodecanoyl-ACP (n-C12:0ACP) + NAD+ | cytosol | 2.3.1.- | WP_014967778.1 | -
3-oxoacyl-[acyl-carrier-protein] synthase (n-C14:0) | Dodecanoyl-ACP (n-C12:0ACP) + H+ + Malonyl-[acyl-carrier protein] => 3-Oxotetradecanoyl-[acyl-carrier protein] + Acyl carrier protein + CO2 | cytosol | 2.3.1.86 | WP_014967774.1 or WP_014967779.1 or WP_014968588.1 | -
3-oxoacyl-[acyl-carrier-protein] reductase (n-C14:0) | 3-Oxotetradecanoyl-[acyl-carrier protein] + H+ + NADPH <=> (R)-3-Hydroxytetradecanoyl-[acyl-carrier protein] + NADP+ | cytosol | 2.3.1.86 | WP_014967776.1 | -
3-hydroxyacyl-[acyl-carrier-protein] dehydratase (n-C14:0) | (R)-3-Hydroxytetradecanoyl-[acyl-carrier protein] => H2O + Trans-Tetradec-2-enoyl-[acyl-carrier protein] | cytosol | 4.2.1.59 | WP_014966433.1 | -
Enoyl-[acyl-carrier-protein] reductase (NADH) (n-C14:0) | H+ + NADH + Trans-Tetradec-2-enoyl-[acyl-carrier protein] => Myristoyl-ACP (n-C14:0ACP) + NAD+ | cytosol | 2.3.1.- | WP_014967778.1 | -
3-oxoacyl-[acyl-carrier-protein] synthase (n-C16:0) | H+ + Malonyl-[acyl-carrier protein] + Myristoyl-ACP (n-C14:0ACP) => 3-Oxohexadecanoyl-[acyl-carrier protein] + Acyl carrier protein + CO2 | cytosol | 2.3.1.86 | WP_014967774.1 or WP_014967779.1 or WP_014968588.1 | -
3-oxoacyl-[acyl-carrier-protein] reductase (n-C16:0) | 3-Oxohexadecanoyl-[acyl-carrier protein] + H+ + NADPH <=> R-3-hydroxypalmitoyl-[acyl-carrier protein] + NADP+ | cytosol | 2.3.1.86 | WP_014967776.1 | -
3-hydroxyacyl-[acyl-carrier-protein] dehydratase (n-C16:0) | R-3-hydroxypalmitoyl-[acyl-carrier protein] => H2O + Trans-Hexadec-2-enoyl-[acyl-carrier protein] | cytosol | 4.2.1.59 | WP_014966433.1 | -
Enoyl-[acyl-carrier-protein] reductase (NADH) (n-C16:0) | H+ + NADH + Trans-Hexadec-2-enoyl-[acyl-carrier protein] => NAD+ + Palmitoyl-ACP (n-C16:0ACP) | cytosol | 1.3.1.9 | WP_014967778.1 | -
3-oxoacyl-[acyl-carrier-protein] synthase (n-C18:0) | H+ + Malonyl-[acyl-carrier protein] + Palmitoyl-ACP (n-C16:0ACP) => 3-Oxooctadecanoyl-[acyl-carrier protein] + Acyl carrier protein + CO2 | cytosol | 2.3.1.41 | WP_014967774.1 or WP_014967779.1 or WP_014968588.1 | -
3-oxoacyl-[acyl-carrier-protein] reductase (n-C18:0) | 3-Oxooctadecanoyl-[acyl-carrier protein] + H+ + NADPH <=> (R)-3-Hydroxyoctadecanoyl-[acyl-carrier protein] + NADP+ | cytosol | 1.1.1.100 | WP_014967776.1 | -
3-hydroxyacyl-[acyl-carrier-protein] dehydratase (n-C18:0) | (R)-3-Hydroxyoctadecanoyl-[acyl-carrier protein] => H2O + Trans-octadec-2-enoyl-[acyl-carrier protein] | cytosol | 4.2.1.61 | WP_014966433.1 | -
Enoyl-[acyl-carrier-protein] reductase (NADH) (n-C18:0) | H+ + NADH + Trans-octadec-2-enoyl-[acyl-carrier protein] => NAD+ + Octadecanoyl-ACP (n-C18:0ACP) | cytosol | 1.3.1.9 | WP_014967778.1 | -
Acyl-[acyl-carrier-protein] synthetase (n-C14:0) | Acyl carrier protein + ATP + Tetradecanoate (n-C14:0) => AMP + Myristoyl-ACP (n-C14:0ACP) + Diphosphate | cytosol | 6.2.1.20 | - | -
Acyl-[acyl-carrier-protein] synthetase  (n-C16:0) | Acyl carrier protein + ATP + Hexadecanoate (n-C16:0) => AMP + Palmitoyl-ACP (n-C16:0ACP) + Diphosphate | cytosol | 6.2.1.20 | - | -
Acyl-[acyl-carrier-protein] synthetase  (n-C16:1) | Acyl carrier protein + ATP + Hexadecenoate (n-C16:1) => AMP + Cis-hexadec-9-enoyl-[acyl-carrier protein] (n-C16:1) + Diphosphate | cytosol | - | - | -
3-oxoacyl-[acyl-carrier-protein] synthase (n-C18:1) | H+ + Cis-hexadec-9-enoyl-[acyl-carrier protein] (n-C16:1) + Malonyl-[acyl-carrier protein] => 3-oxo-cis-vacc-11-enoyl-[acyl-carrier protein] + Acyl carrier protein + CO2 | cytosol | 2.3.1.179 | WP_014967774.1 or WP_014967779.1 or WP_014968588.1 | -
3-oxoacyl-[acyl-carrier-protein] reductase (n-C18:1) | 3-oxo-cis-vacc-11-enoyl-[acyl-carrier protein] + H+ + NADPH => (R)-3-hydroxy-cis-vacc-11-enoyl-[acyl-carrier protein] + NADP+ | cytosol | 1.1.1.100 | WP_014967776.1 | -
3-hydroxyacyl-[acyl-carrier-protein] dehydratase (n-C18:1) | (R)-3-hydroxy-cis-vacc-11-enoyl-[acyl-carrier protein] => H2O + Trans-3-cis-11-vacceoyl-[acyl-carrier protein] | cytosol | 4.2.1.61 | WP_014966433.1 | -
Enoyl-[acyl-carrier-protein] reductase (NADH) (n-C18:1) | H+ + NADH + Trans-3-cis-11-vacceoyl-[acyl-carrier protein] => NAD+ + Cis-octadec-11-enoyl-[acyl-carrier protein] (n-C18:1) | cytosol | 1.3.1.9 | WP_014967778.1 | -
Acyl-[acyl-carrier-protein] synthetase  (n-C18:1) | Acyl carrier protein + ATP + Octadecenoate (n-C18:1) => AMP + Cis-octadec-11-enoyl-[acyl-carrier protein] (n-C18:1) + Diphosphate | cytosol | - | - | -
Acyl-[acyl-carrier-protein] synthetase  (n-C18:0) | Acyl carrier protein + ATP + Octadecanoate (n-C18:0) => AMP + Octadecanoyl-ACP (n-C18:0ACP) + Diphosphate | cytosol | 6.2.1.20 | - | -
Acyl-[acyl-carrier-protein] synthetase  (n-C12:0) | Acyl carrier protein + ATP + Dodecanoate (n-C12:0) => AMP + Dodecanoyl-ACP (n-C12:0ACP) + Diphosphate | cytosol | 6.2.1. | - | -
Trans-2-decenoyl-ACP isomerase | Trans-Dec-2-enoyl-[acyl-carrier protein] <=> Cis-dec-3-enoyl-[acyl-carrier protein] (n-C10:1) | cytosol | - | - | -
3-oxoacyl-[acyl-carrier-protein] synthase (n-C12:1) | Cis-dec-3-enoyl-[acyl-carrier protein] (n-C10:1) + H+ + Malonyl-[acyl-carrier protein] => 3-oxo-cis-dodec-5-enoyl-[acyl-carrier protein] + Acyl carrier protein + CO2 | cytosol | 2.3.1.41 | WP_014967774.1 or WP_014967779.1 or WP_014968588.1 | -
3-oxoacyl-[acyl-carrier-protein] reductase (n-C12:1) | 3-oxo-cis-dodec-5-enoyl-[acyl-carrier protein] + H+ + NADPH => (R)-3-hydroxy-cis-dodec-5-enoyl-[acyl-carrier protein] + NADP+ | cytosol | 1.1.1.100 | WP_014967776.1 | -
3-hydroxyacyl-[acyl-carrier-protein] dehydratase (n-C12:1) | (R)-3-hydroxy-cis-dodec-5-enoyl-[acyl-carrier protein] => H2O + Trans-3-cis-5-dodecenoyl-[acyl-carrier protein] | cytosol | 4.2.1.61 | WP_014966433.1 | -
Enoyl-[acyl-carrier-protein] reductase (NADH) (n-C12:1) | H+ + NADH + Trans-3-cis-5-dodecenoyl-[acyl-carrier protein] => Cis-dodec-5-enoyl-[acyl-carrier protein] (n-C12:1) + NAD+ | cytosol | 1.3.1.9 | WP_014967778.1 | -
3-oxoacyl-[acyl-carrier-protein] synthase (n-C14:1) | Cis-dodec-5-enoyl-[acyl-carrier protein] (n-C12:1) + H+ + Malonyl-[acyl-carrier protein] => 3-oxo-cis-myristol-7-eoyl-[acyl-carrier protein] + Acyl carrier protein + CO2 | cytosol | 2.3.1.41 | WP_014967774.1 or WP_014967779.1 or WP_014968588.1 | -
3-oxoacyl-[acyl-carrier-protein] reductase (n-C14:1) | 3-oxo-cis-myristol-7-eoyl-[acyl-carrier protein] + H+ + NADPH => (R)-3-hydroxy-cis-myristol-7-eoyl-[acyl-carrier protein] + NADP+ | cytosol | 1.1.1.100 | WP_014967776.1 | -
3-hydroxyacyl-[acyl-carrier-protein] dehydratase (n-C14:1) | (R)-3-hydroxy-cis-myristol-7-eoyl-[acyl-carrier protein] => H2O + Trans-3-cis-7-myristoleoyl-[acyl-carrier protein] | cytosol | 4.2.1.61 | WP_014966433.1 | -
Enoyl-[acyl-carrier-protein] reductase (NADH) (n-C14:1) | H+ + NADH + Trans-3-cis-7-myristoleoyl-[acyl-carrier protein] => NAD+ + Cis-tetradec-7-enoyl-[acyl-carrier protein] (n-C14:1) | cytosol | 1.3.1.9 | WP_014967778.1 | -
3-oxoacyl-[acyl-carrier-protein] synthase (n-C16:1) | H+ + Malonyl-[acyl-carrier protein] + Cis-tetradec-7-enoyl-[acyl-carrier protein] (n-C14:1) => 3-oxo-cis-palm-9-eoyl-[acyl-carrier protein] + Acyl carrier protein + CO2 | cytosol | 2.3.1.41 | WP_014967774.1 or WP_014967779.1 or WP_014968588.1 | -
3-oxoacyl-[acyl-carrier-protein] reductase (n-C16:1) | 3-oxo-cis-palm-9-eoyl-[acyl-carrier protein] + H+ + NADPH => (R)-3-hydroxy-cis-palm-9-eoyl-[acyl-carrier protein] + NADP+ | cytosol | 1.1.1.100 | WP_014967776.1 | -
3-hydroxyacyl-[acyl-carrier-protein] dehydratase (n-C16:1) | (R)-3-hydroxy-cis-palm-9-eoyl-[acyl-carrier protein] => H2O + Trans-3-cis-9-palmitoleoyl-[acyl-carrier protein] | cytosol | 4.2.1.61 | WP_014966433.1 | -
Enoyl-[acyl-carrier-protein] reductase (NADH) (n-C16:1) | H+ + NADH + Trans-3-cis-9-palmitoleoyl-[acyl-carrier protein] => Cis-hexadec-9-enoyl-[acyl-carrier protein] (n-C16:1) + NAD+ | cytosol | 1.3.1.9 | WP_014967778.1 | -
D-alanine-D-alanine ligase (reversible) | 2 D-Alanine + ATP <=> ADP + D-Alanyl-D-alanine + H+ + Phosphate | cytosol | 6.3.2.4 | WP_014966718.1 or WP_014967246.1 | -
UDP-N-acetylmuramoyl-L-alanyl-D-glutamyl-meso-2,6-diaminopimeloyl-D-alanyl-D-alanine synthetase | D-Alanyl-D-alanine + ATP + UDP-N-acetylmuramoyl-L-alanyl-D-gamma-glutamyl-meso-2,6-diaminopimelate => ADP + H+ + Phosphate + UDP-N-acetylmuramoyl-L-alanyl-D-glutamyl-meso-2,6-diaminopimeloyl-D-alanyl-D-alanine | cytosol | 6.3.2.10 | WP_014967245.1 | -
Phospho-N-acetylmuramoyl-pentapeptide-transferase (meso-2,6-diaminopimelate) | Undecaprenyl phosphate + UDP-N-acetylmuramoyl-L-alanyl-D-glutamyl-meso-2,6-diaminopimeloyl-D-alanyl-D-alanine => Undecaprenyl-diphospho-N-acetylmuramoyl-L-alanyl-D-glutamyl-meso-2,6-diaminopimeloyl-D-alanyl-D-alanine + UMP | cytosol | 2.7.8.13 | WP_014967446.1 | -
UDP-N-acetylglucosamine-N-acetylmuramyl-(pentapeptide)pyrophosphoryl-undecaprenol N-acetylglucosamine transferase | UDP-N-acetyl-D-glucosamine + Undecaprenyl-diphospho-N-acetylmuramoyl-L-alanyl-D-glutamyl-meso-2,6-diaminopimeloyl-D-alanyl-D-alanine => H+ + Undecaprenyl-diphospho-N-acetylmuramoyl-(N-acetylglucosamine)-L-ala-D-glu-meso-2,6-diaminopimeloyl-D-ala-D-ala + UDP | cytosol | 2.4.1.227 | WP_014967449.1 | -
PBP substrate translocator | Undecaprenyl-diphospho-N-acetylmuramoyl-(N-acetylglucosamine)-L-ala-D-glu-meso-2,6-diaminopimeloyl-D-ala-D-ala [cytosol] <=> Undecaprenyl-diphospho-N-acetylmuramoyl-(N-acetylglucosamine)-L-ala-D-glu-meso-2,6-diaminopimeloyl-D-ala-D-ala [extracellular space] | several | - | WP_014967453.1 | -
Murein polymerizing transglycosylase 2 (three linked units) | Two linked disacharide pentapeptide murein units (uncrosslinked, middle of chain) + Undecaprenyl-diphospho-N-acetylmuramoyl-(N-acetylglucosamine)-L-ala-D-glu-meso-2,6-diaminopimeloyl-D-ala-D-ala => H+ + Three linked disacharide pentapeptide murein units (uncrosslinked, middle of chain) + Undecaprenyl diphosphate | extracellular space | - | WP_014967186.1 | -
Murein crosslinking transpeptidase 1A:(A2pm->D-ala) (periplasm) | Three linked disacharide pentapeptide murein units (uncrosslinked, middle of chain) => 2 D-Alanine + Three disacharide linked murein units (pentapeptide crosslinked tetrapeptide (A2pm->D-ala) tetrapeptide corsslinked tetrapeptide (A2pm->D-ala)) (middle of chain) | extracellular space | - | WP_014967161.1 or WP_014967186.1 | -
Murein D,D-carboxypeptidase (murein5px4px4p) (periplasm) | H2O + Three disacharide linked murein units (pentapeptide crosslinked tetrapeptide (A2pm->D-ala) tetrapeptide corsslinked tetrapeptide (A2pm->D-ala)) (middle of chain) => D-Alanine + Three disacharide linked murein units (tetrapeptide crosslinked tetrapeptide (A2pm->D-ala) & tetrapeptide corsslinked tetrapeptide (A2pm->D-ala)) (middle of chain) | extracellular space | 3.4.16.4 | WP_014967554.1 or WP_014968149.1 | -
Undecaprenyl-diphosphatase (periplasm) | H2O + Undecaprenyl diphosphate => H+ + Phosphate + Undecaprenyl phosphate | extracellular space | - | WP_014968022.1 | -
Murein polymerizing transglycosylase | 2 Undecaprenyl-diphospho-N-acetylmuramoyl-(N-acetylglucosamine)-L-ala-D-glu-meso-2,6-diaminopimeloyl-D-ala-D-ala => 2 H+ + Two linked disacharide pentapeptide murein units (uncrosslinked, middle of chain) + 2 Undecaprenyl diphosphate | extracellular space | - | WP_014967186.1 | -
Murein crosslinking transpeptidase 1A:(A2pm->D-ala) (periplasm) | Two linked disacharide pentapeptide murein units (uncrosslinked, middle of chain) => D-Alanine + Two disacharide linked murein units, pentapeptide crosslinked tetrapeptide (A2pm->D-ala) (middle of chain) | extracellular space | - | WP_014967161.1 or WP_014967186.1 | -
Murein D,D-carboxypeptidase (murein5px4p) (periplasm) | H2O + Two disacharide linked murein units, pentapeptide crosslinked tetrapeptide (A2pm->D-ala) (middle of chain) => D-Alanine + Two disacharide linked murein units, tetrapeptide corsslinked tetrapeptide (A2pm->D-ala) (middle of chain) | extracellular space | 3.4.16.4 | WP_014967554.1 or WP_014968149.1 | -
Murein crosslinking transpeptidase 1B:(A2pm->A2pm) (periplasm) | Two linked disacharide pentapeptide murein units (uncrosslinked, middle of chain) => D-Alanyl-D-alanine + Two disacharide linked murein units, pentapeptide corsslinked tripeptide (A2pm->A2pm) (middle of chain) | extracellular space | - | WP_014967186.1 | -
Murein D,D-carboxypeptidase (murein5p5p) (periplasm) | H2O + Two linked disacharide pentapeptide murein units (uncrosslinked, middle of chain) => D-Alanine + Two linked disacharide pentapeptide and tetrapeptide murein units (uncrosslinked, middle of chain) | extracellular space | 3.4.16.4 | WP_014967554.1 or WP_014968149.1 | -
Murein D,D-carboxypeptidase (murein5p4p) (periplasm) | H2O + Two linked disacharide pentapeptide and tetrapeptide murein units (uncrosslinked, middle of chain) => D-Alanine + Two linked disacharide tetrapeptide murein units (uncrosslinked, middle of chain) | extracellular space | 3.4.16.4 | WP_014967554.1 or WP_014968149.1 | -
Fatty-acid-CoA thioesterase (octadecenoate) | H2O + Octadecenoyl-CoA (n-C18:1CoA) => CoA + H+ + Octadecenoate (n-C18:1) | cytosol | - | - | -
Fatty-acid-CoA ligase (tetradecenoate transport via vectoral Co-A coupling) | ATP [cytosol] + CoA [cytosol] + H+ [periplasm] + Tetradecenoate (n-C14:1) [periplasm] => AMP [cytosol] + H+ [cytosol] + Diphosphate [cytosol] + Tetradecenoyl-CoA (n-C14:1CoA) [cytosol] | several | - | - | -
Fatty-acid-CoA thioesterase (tetradecenoate) | H2O + Tetradecenoyl-CoA (n-C14:1CoA) => CoA + H+ + Tetradecenoate (n-C14:1) | cytosol | - | - | -
Fatty-acid-CoA ligase (hexadecenoate transport via vectoral Co-A coupling) | ATP [cytosol] + CoA [cytosol] + H+ [periplasm] + Hexadecenoate (n-C16:1) [periplasm] => AMP [cytosol] + H+ [cytosol] + Hexadecenoyl-CoA (n-C16:1CoA) [cytosol] + Diphosphate [cytosol] | several | - | - | -
Fatty-acid-CoA thioesterase (hexadecenoate) | H2O + Hexadecenoyl-CoA (n-C16:1CoA) => CoA + H+ + Hexadecenoate (n-C16:1) | cytosol | - | - | -
Fatty-acid-CoA ligase (octadecanoate transport via vectoral Co-A coupling) | ATP [cytosol] + CoA [cytosol] + H+ [periplasm] + Octadecanoate (n-C18:0) [periplasm] => AMP [cytosol] + H+ [cytosol] + Diphosphate [cytosol] + Stearoyl-CoA (n-C18:0CoA) [cytosol] | several | - | - | -
Glucosamine-1-phosphate N-acetyltransferase | Acetyl-CoA + D-Glucosamine 1-phosphate => N-Acetyl-D-glucosamine 1-phosphate + CoA + H+ | cytosol | 2.3.1.157 | WP_014968515.1 | -
UDP-N-acetylglucosamine diphosphorylase | N-Acetyl-D-glucosamine 1-phosphate + H+ + UTP => Diphosphate + UDP-N-acetyl-D-glucosamine | cytosol | 2.7.7.23 | WP_014968515.1 | -
UDP-N-acetylglucosamine 1-carboxyvinyltransferase | Phosphoenolpyruvate + UDP-N-acetyl-D-glucosamine => Phosphate + UDP-N-acetyl-3-O-(1-carboxyvinyl)-D-glucosamine | cytosol | 2.5.1.7 | WP_014967450.1 or WP_014968956.1 or WP_095532011.1 | -
UDP-N-acetylenolpyruvoylglucosamine reductase | H+ + NADPH + UDP-N-acetyl-3-O-(1-carboxyvinyl)-D-glucosamine => NADP+ + UDP-N-acetylmuramate | cytosol | 1.3.1.98 | WP_014968169.1 | -
UDP-N-acetylmuramoyl-L-alanine synthetase | L-Alanine + ATP + UDP-N-acetylmuramate => ADP + H+ + Phosphate + UDP-N-acetylmuramoyl-L-alanine | cytosol | 6.3.2.8 | WP_014968518.1 | -
UDP-N-acetylmuramoyl-L-alanyl-D-glutamate synthetase | ATP + D-Glutamate + UDP-N-acetylmuramoyl-L-alanine => ADP + H+ + Phosphate + UDP-N-acetylmuramoyl-L-alanyl-D-glutamate | cytosol | 6.3.2.9 | WP_014967447.1 | -
UDP-N-acetylmuramoyl-L-alanyl-D-glutamyl-meso-2,6-diaminopimelate synthetase | Meso-2,6-Diaminoheptanedioate + ATP + UDP-N-acetylmuramoyl-L-alanyl-D-glutamate => ADP + H+ + Phosphate + UDP-N-acetylmuramoyl-L-alanyl-D-gamma-glutamyl-meso-2,6-diaminopimelate | cytosol | 6.3.2.13 | WP_014967445.1 or WP_014968088.1 | -
Glutamine-fructose-6-phosphate transaminase | D-Fructose 6-phosphate + L-Glutamine => D-Glucosamine 6-phosphate + L-Glutamate | cytosol | 2.6.1.16 | WP_014968323.1 | -
Phosphoglucosamine mutase | D-Glucosamine 1-phosphate <=> D-Glucosamine 6-phosphate | cytosol | 5.4.2.10 | WP_014968325.1 | -
Glutamate racemase | D-Glutamate <=> L-Glutamate | cytosol | 5.1.1.3 | WP_014966378.1 | -
Murein D,D-carboxypeptidase (murein5p3p) (periplasm) | H2O + Two linked disacharide pentapeptide and tripeptide murein units (uncrosslinked, middle of chain) => D-Alanine + Two linked disacharide tetrapeptide and tripeptide murein units (uncrosslinked, middle of chain) | extracellular space | 3.4.16.4 | WP_014967554.1 or WP_014968149.1 | -
Undecaprenyl-diphosphatase | H2O + Undecaprenyl diphosphate => H+ + Phosphate + Undecaprenyl phosphate | cytosol | - | WP_014968022.1 | -

Genes: WP_014966433.1, WP_014967776.1, WP_014967774.1, WP_014967779.1, WP_014968588.1, WP_014966718.1, WP_014967246.1, WP_014967778.1, WP_014968515.1, WP_014968323.1, WP_014966378.1, WP_014967161.1, WP_014967186.1, WP_014967554.1, WP_014968149.1, WP_014967446.1, WP_014968325.1, WP_014967445.1, WP_014968088.1, WP_014967453.1, WP_014967450.1, WP_014968956.1, WP_095532011.1, WP_014967449.1, WP_014967447.1, WP_014968518.1, WP_014968169.1, WP_014968022.1, WP_014967245.1